One subsystem of AGORA 1.03 Bifidobacterium breve HPH0326, a genome-scale metabolic model of Bifidobacterium breve HPH0326: 16 reactions and 17 genes.

- ATP + 2-deoxy-D-ribose => 2-deoxy-D-ribose 5-phosphate(2-) + ADP + H+ in the cytosol. Deoxyribokinase (EC 2.7.1.15), encoded by 6666666.58908.peg.1492 or 6666666.58908.peg.900 or 6666666.58908.peg.919 or 6666666.58908.peg.909.
- Sedoheptulose 1,7-bisphosphate <=> Dihydroxyacetone phosphate + D-Erythrose 4-phosphate in the cytosol. Sedoheptulose 1,7-bisphosphate D-glyceraldehyde-3-phosphate-lyase (EC 4.1.2, 4.1.2.13), encoded by 6666666.58908.peg.178.
- Glyceraldehyde 3-phosphate + Sedoheptulose 7-phosphate <=> D-Erythrose 4-phosphate + D-Fructose 6-phosphate in the cytosol. Transaldolase (EC 2.2.1.2), encoded by 6666666.58908.peg.1811.
- D-Erythrose 4-phosphate + D-xylulose 5-phosphate(2-) <=> D-Fructose 6-phosphate + Glyceraldehyde 3-phosphate in the cytosol. Transketolase (EC 2.2.1.1), encoded by 6666666.58908.peg.1810.
- phosphate + D-xylulose 5-phosphate(2-) <=> Acetyl phosphate + Glyceraldehyde 3-phosphate + H2O in the cytosol. phosphoketolase, no gene assigned.
- alpha-D-Ribose 5-phosphate + D-xylulose 5-phosphate(2-) <=> Glyceraldehyde 3-phosphate + Sedoheptulose 7-phosphate in the cytosol. Transketolase (EC 2.2.1.1), encoded by 6666666.58908.peg.1810.
- beta-D-glucose 6-phosphate + NADP+ <=> 6-phospho-D-glucono-1,5-lactone + H+ + NADPH in the cytosol. beta-D-Glucose-6-phosphateNADP+ 1-oxoreductase (EC 1.1.1.363, 1.1.1.49), encoded by 6666666.58908.peg.290.
- D-Glucose 6-phosphate + NADP+ <=> 6-phospho-D-glucono-1,5-lactone + H+ + NADPH in the cytosol. Glucose 6-Phosphate Dehydrogenase (EC 1.1.1.363, 1.1.1.49), encoded by 6666666.58908.peg.290.
- 6-phospho-D-glucono-1,5-lactone + H2O => 6-Phospho-D-gluconate + H+ in the cytosol. 6-Phosphogluconolactonase (EC 3.1.1.31), encoded by 6666666.58908.peg.288.
- 6-Phospho-D-gluconate + NADP+ => CO2 + NADPH + D-ribulose 5-phosphate(2-) in the cytosol. Phosphogluconate Dehydrogenase (EC 1.1.1.351, 1.1.1.44), encoded by 6666666.58908.peg.287.
- D-ribulose 5-phosphate(2-) <=> D-xylulose 5-phosphate(2-) in the cytosol. Ribulose 5-Phosphate 3-Epimerase (EC 5.1.3.1), encoded by 6666666.58908.peg.872 or 6666666.58908.peg.1717.
- alpha-D-Ribose 5-phosphate <=> D-ribulose 5-phosphate(2-) in the cytosol. Ribose-5-Phosphate Isomerase (EC 5.3.1.6), encoded by 6666666.58908.peg.1090.
- ATP + D-ribose => ADP + H+ + alpha-D-Ribose 5-phosphate in the cytosol. Ribokinase (EC 2.7.1.15), encoded by 6666666.58908.peg.1492 or 6666666.58908.peg.900 or 6666666.58908.peg.919 or 6666666.58908.peg.909.
- ATP + alpha-D-Ribose 5-phosphate <=> AMP + H+ + 5-Phospho-alpha-D-ribose 1-diphosphate in the cytosol. Phosphoribosylpyrophosphate Synthetase (EC 2.7.6.1), encoded by 6666666.58908.peg.308 or 6666666.58908.peg.2042.
- NAD+ + xylitol <=> H+ + NADH + D-xylulose in the cytosol. Xylitol Dehydrogenase (D-Xyulose-Forming), encoded by 6666666.58908.peg.1139.
- ATP + D-xylulose => ADP + H+ + D-xylulose 5-phosphate(2-) in the cytosol. Xylulokinase (EC 2.7.1.17), encoded by 6666666.58908.peg.1304.

Genes: 6666666.58908.peg.1492, 6666666.58908.peg.900, 6666666.58908.peg.919, 6666666.58908.peg.909, 6666666.58908.peg.178, 6666666.58908.peg.290, 6666666.58908.peg.287, 6666666.58908.peg.288, 6666666.58908.peg.308, 6666666.58908.peg.2042, 6666666.58908.peg.872, 6666666.58908.peg.1717, 6666666.58908.peg.1090, 6666666.58908.peg.1811, 6666666.58908.peg.1810, 6666666.58908.peg.1304, 6666666.58908.peg.1139

Subsystem: Pentose phosphate pathway